rk_E_siliculosus (natJimenez/eukaryo_methods): Ubiquinone and other terpenoid-quinone biosynthesis
Organism: an organism or community that the file does not name
21 reactions and 19 genes.
The model file names no subsystems; reactions are grouped by the subsystem or pathway that their identifiers have in BiGG, VMH, KEGG or MetaCyc, so a group may be only a fragment of its pathway.

1. L-tyrosine:2-oxoglutarate aminotransferase (MNXR105000), EC 2.6.1.1, 2.6.1.5, 2.6.1.9, 2.6.1.57
   2-Oxoglutarate + L-Tyrosine <=> L-Glutamate + 3-(4-Hydroxyphenyl)pyruvate  (system)
   Genes: CBJ31983.1 or CBN75546.1 or CBJ30455.1
   Rhea 15096; KEGG R00734
   Note: Included by getKEGGModelForOrganism (using HMMs)

2. 4-Hydroxyphenylpyruvate:oxygen oxidoreductase (hydroxylating,decarboxylating) (MNXR94843), EC 1.13.11.27
   Oxygen + 3-(4-Hydroxyphenyl)pyruvate <=> CO2 + Homogentisate  (system)
   Genes: CBJ28697.1
   Rhea 16192; KEGG R02521
   Note: Included by getKEGGModelForOrganism (using HMMs)

3. phytyl-diphosphate:homogentisate phytyltransferase (decarboxylating) (MNXR145201), EC 2.5.1.115
   Homogentisate + Phytyl diphosphate <=> CO2 + Diphosphate + 2-Methyl-6-phytylquinol  (system)
   Genes: CBJ48519.1
   Rhea 37978; KEGG R07500
   Note: Included by getKEGGModelForOrganism (using HMMs)

4. S-adenosyl-L-methionine:2-methyl-6-phytyl-1,4-benzoquinol C3-methyltransferase (MNXR101716), EC 2.1.1.295
   S-Adenosyl-L-methionine + 2-Methyl-6-phytylquinol <=> S-Adenosyl-L-homocysteine + 2,3-Dimethyl-5-phytylquinol  (system)
   Genes: CBJ31646.1
   Rhea 37982; KEGG R07501
   Note: Included by getKEGGModelForOrganism (using HMMs)

5. S-adenosyl-L-methionine:3-hexaprenyl-4,5-dihydroxylate O-methyltransferase (MNXR190436), EC 2.1.1.114
   S-Adenosyl-L-methionine + 3-Hexaprenyl-4,5-dihydroxybenzoate <=> S-Adenosyl-L-homocysteine + H+ + 3-Hexaprenyl-4-hydroxy-5-methoxybenzoate  (system)
   Genes: CBN74712.1
   Rhea 14124; KEGG R04711
   Note: Included by getKEGGModelForOrganism (using HMMs)

6. S-adenosyl-L-methionine:gamma-tocopherol 5-O-methyltransferase (MNXR146571), EC 2.1.1.95
   S-Adenosyl-L-methionine + gamma-Tocopherol <=> S-Adenosyl-L-homocysteine + alpha-Tocopherol  (system)
   Genes: CBN74411.1
   Rhea 24015; KEGG R07236
   Note: Included by getKEGGModelForOrganism (using HMMs)

7. S-adenosyl-L-methionine:delta-tocopherol 5-O-methyltransferase (MNXR188926), EC 2.1.1.95
   S-Adenosyl-L-methionine + delta-Tocopherol <=> S-Adenosyl-L-homocysteine + beta-Tocopherol  (system)
   Genes: CBN74411.1
   Rhea 37994; KEGG R07504
   Note: Included by getKEGGModelForOrganism (using HMMs)

8. all-trans-nonaprenyl-diphosphate:homogentisate nonaprenyltransferase (decarboxylating) (MNXR112278), EC 2.5.1.117
   Homogentisate + all-trans-Nonaprenyl diphosphate <=> CO2 + Diphosphate + 2-Methyl-6-solanyl-1,4-benzoquinol  (system)
   Genes: CBJ25784.1
   Rhea 37998; KEGG R08782
   Note: Included by getKEGGModelForOrganism (using HMMs)

9. 4-Coumarate:CoA ligase (AMP-forming) (MNXR190468), EC 6.2.1.12
   ATP + CoA + 4-Coumarate <=> Diphosphate + AMP + p-Coumaroyl-CoA  (system)
   Genes: CBJ27533.1 or CBN76691.1 or CBJ27206.1 or CBJ30872.1
   Rhea 19644; KEGG R01616
   Note: Included by getKEGGModelForOrganism (using HMMs)

10. chorismate hydroxymutase (MNXR100784), EC 5.4.4.2
   Chorismate <=> Isochorismate  (system)
   Genes: CBN77562.1
   Rhea 18988; KEGG R01717
   Note: Included by getKEGGModelForOrganism (using HMMs)

11. 2-succinyl-5-enolpyruvyl-6-hydroxy-3-cyclohexene-1-carboxylate synthase (MNXR146406), EC 2.2.1.9
   2-Oxoglutarate + Isochorismate <=> CO2 + 2-Succinyl-5-enolpyruvyl-6-hydroxy-3-cyclohexene-1-carboxylate  (system)
   Genes: CBN77562.1
   Rhea 25596; KEGG R08165
   Note: Included by getKEGGModelForOrganism (using HMMs)

12. 2-succinyl-6-hydroxy-2,4-cyclohexadiene-1-carboxylate synthase (MNXR150168), EC 4.2.99.20
   2-Succinyl-5-enolpyruvyl-6-hydroxy-3-cyclohexene-1-carboxylate <=> Pyruvate + (1R,6R)-6-Hydroxy-2-succinylcyclohexa-2,4-diene-1-carboxylate  (system)
   Genes: CBN77562.1
   Rhea 25600; KEGG R08166
   Note: Included by getKEGGModelForOrganism (using HMMs)

13. (1R,6R)-6-hydroxy-2-succinylcyclohexa-2,4-diene-1-carboxylate hydrolyase (2-succinylbenzoate-forming) (MNXR148517), EC 4.2.1.113
   H2O + 2-Succinylbenzoate <=> (1R,6R)-6-Hydroxy-2-succinylcyclohexa-2,4-diene-1-carboxylate  (system)
   Genes: CBN77562.1
   Rhea 10199; KEGG R04031
   Note: Included by getKEGGModelForOrganism (using HMMs)

14. NADH:menaquinone oxidoreductase (MNXR143496), EC 1.6.5.2
   NADH + H+ + Menaquinone <=> NAD+ + Menaquinol  (system)
   Genes: CBN78047.1
   KEGG R02964
   Note: Included by getKEGGModelForOrganism (using HMMs)

15. NADH:phylloquinone oxidoreductase (MNXR108448), EC 1.6.5.2
   NADH + H+ + Phylloquinone <=> NAD+ + Phylloquinol  (system)
   Genes: CBN78047.1
   KEGG R03816
   Note: Included by getKEGGModelForOrganism (using HMMs)

16. O-Succinylbenzoate:CoA ligase (AMP-forming) (MNXR104612), EC 6.2.1.26
   ATP + CoA + 2-Succinylbenzoate <=> Diphosphate + AMP + 2-Succinylbenzoyl-CoA  (system)
   Genes: CBJ27533.1
   Rhea 17012; KEGG R04030
   Note: Included by getKEGGModelForOrganism (using HMMs)

17. 4-(2-carboxyphenyl)-4-oxobutanoyl-CoA dehydratase (cyclizing) (MNXR110946), EC 4.1.3.36
   2-Succinylbenzoyl-CoA <=> H2O + 1,4-Dihydroxy-2-naphthoyl-CoA  (system)
   Genes: CBJ28588.1 or CBJ28589.1
   Rhea 26565; KEGG R07263
   Note: Included by getKEGGModelForOrganism (using HMMs)

18. MNXR109602
   2-Succinylbenzoyl-CoA => CoA + Spirodilactone  (system)
   KEGG R05455
   Note: Included by getKEGGModelForOrganism (using HMMs). Spontaneous reaction

19. all-trans-hexaprenyl diphosphate:4-hydroxybenzoate hexaprenyltransferase (MNXR100569), EC 2.5.1.39
   4-Hydroxybenzoate + all-trans-Hexaprenyl diphosphate <=> Diphosphate + 3-Hexaprenyl-4-hydroxybenzoate  (system)
   Genes: CBJ33678.1
   Rhea 44559; KEGG R05616
   Note: Included by getKEGGModelForOrganism (using HMMs)

20. MNXR191286, EC 1.14.13.-
   Oxygen + 3-Hexaprenyl-4-hydroxybenzoate <=> H2O + 3-Hexaprenyl-4,5-dihydroxybenzoate  (system)
   Genes: CBJ26805.1
   KEGG R06865
   Note: Included by getKEGGModelForOrganism (using HMMs)

21. solanesyl-diphosphate:4-hydroxybenzoate nonaprenyltransferase (MNXR110956), EC 2.5.1.39
   4-Hydroxybenzoate + all-trans-Nonaprenyl diphosphate <=> Diphosphate + 3-Nonaprenyl-4-hydroxybenzoate  (system)
   Genes: CBJ33678.1
   Rhea 17712; KEGG R07273
   Note: Included by getKEGGModelForOrganism (using HMMs)